Aminosugar metabolism in Campylobacter jejuni subsp jejuni 2008 894
Subsystem of AGORA2 Campylobacter jejuni subsp jejuni 2008 894, a genome-scale metabolic model of Campylobacter jejuni subsp jejuni 2008 894, version 2.01. It holds 12 reactions and 17 genes.

1. N-Acetylneuraminate 9-Phosphate Pyruvate-Lyase (Pyruvate-Phosphorylating) (ACNAM9PL), EC 2.5.1.57
   N-acetyl-D-mannosamine 6-phosphate(2-) + H2O + Phosphoenolpyruvate → N-Acetylneuraminate 9-phosphate + phosphate  (cytosol)
   Genes: WP_002892215.1

2. UDPglucosamine 4-epimerase (G4E)
   UDP-glucosamine ⇌ UDP-galactosamine  (cytosol)
   Genes: CJE146_RS01430 or CJE146_RS00635 or WP_002891881.1 or CJE146_RS07940

3. Glutamine-Fructose-6-Phosphate Transaminase (GF6PTA), EC 2.6.1.16
   D-Fructose 6-phosphate + L-glutamine → D-Glucosamine 6-phosphate + L-glutamate  (cytosol)
   Genes: 889251.3.1129.peg

4. UDP-N-Acetylglucosamine Diphosphorylase (UAGDP), EC 2.7.7.23
   N-Acetyl-D-glucosamine 1-phosphate + H+ + UTP → Diphosphate + UDP-N-acetyl-alpha-D-glucosamine(2-)  (cytosol)
   Genes: 889251.3.632_5_4.peg

5. UDP-N-acetylglucosamine 2-epimerase (UAG2E), EC 5.1.3.14
   UDP-N-acetyl-alpha-D-glucosamine(2-) ⇌ UDP-N-acetyl-D-mannosamine  (cytosol)
   Genes: CJE146_RS00820 or WP_002878269.1

6. UDP-N-acetyl-D-glucosamine 2-epimerase (Hydrolysis) (UAG2EMA), EC 3.2.1.183, 5.1.3.14, 5.1.3.7
   H2O + UDP-N-acetyl-alpha-D-glucosamine(2-) ⇌ N-acetyl-D-mannosamine + H+ + UDP  (cytosol)
   Genes: CJE146_RS00820 or WP_002878269.1

7. N-acetylneuraminate synthase (ACNAMS), EC 2.5.1.56, 4.1.3.19
   N-acetyl-D-mannosamine + H2O + Phosphoenolpyruvate → N-acetylneuraminate + phosphate  (cytosol)
   Genes: WP_002878267.1 or WP_002892215.1

8. CMP Sialic Acid Synthase (CMPSAS), EC 2.7.7.43
   N-acetylneuraminate + CTP → CMP-N-acetyl-beta-neuraminate(2-) + Diphosphate  (cytosol)
   Genes: CJE146_RS01675

9. UDP-N-Acetylglucosamine 4-Epimerase (UAG4E), EC 5.1.3.7
   UDP-N-acetyl-alpha-D-glucosamine(2-) ⇌ UDP-N-acetyl-D-galactosamine(2-)  (cytosol)
   Genes: CJE146_RS01430 or CJE146_RS00635 or WP_002891881.1 or CJE146_RS07940

10. UDP-N-acetylglucosamine acyltransferase (UAGAAT), EC 2.3.1.129
   (R)-3-Hydroxytetradecanoyl-[acyl-carrier protein] + UDP-N-acetyl-alpha-D-glucosamine(2-) ⇌ acyl carrier protein + UDP-3-O-(3-hydroxytetradecanoyl)-N-acetylglucosamine  (cytosol)
   Genes: WP_002861057.1 or CJE146_RS01870

11. UDP-N-acetylglucosamine 1-carboxyvinyltransferase (EC 2.5.1.7) (UAGCVT_r)
   Phosphoenolpyruvate + UDP-N-acetyl-alpha-D-glucosamine(2-) ⇌ phosphate + UDP-N-acetyl-3-O-(1-carboxyvinyl)-D-glucosamine  (cytosol)
   Genes: CJE146_RS05010 or WP_002892550.1

12. UDPgalactopyranose mutase (UDPGALM), EC 5.4.99.9
   UDP-D-galactose(2-) → UDP-D-galacto-1,4-furanose  (cytosol)
   Genes: CJE146_RS01435 or WP_032604043.1

Genes: WP_002892215.1, WP_002878267.1, CJE146_RS01675, CJE146_RS01430, CJE146_RS00635, WP_002891881.1, CJE146_RS07940, 889251.3.1129.peg, CJE146_RS00820, WP_002878269.1, WP_002861057.1, CJE146_RS01870, CJE146_RS05010, WP_002892550.1, 889251.3.632_5_4.peg, CJE146_RS01435, WP_032604043.1